One subsystem of AGORA2 Staphylococcus epidermidis M0881, a genome-scale metabolic model of Staphylococcus epidermidis M0881, version 2.01: 13 reactions and 16 genes.

- 5-amino-1-(5-phospho-D-ribosyl)imidazole-4-carboxylate + H+ → 5-amino-1-(5-phospho-D-ribosyl)imidazole + CO2 in the cytosol. 5aizc decarboxylase (EC 4.1.1.21), encoded by (B467_RS09610 and B467_RS09605) or B467_RS09605 or B467_RS09610 or WP_002503027.1. MetaNetX MNXR81638.
- 5-Hydroxyisourate + H2O ⇌ 5-Hydroxy-2-oxo-4-ureido-2,5-dihydro-1H-imidazole-5-carboxylate + H+ in the cytosol. 5-Hydroxyisourate amidohydrolase, encoded by EQW00_RS08235 [WP_001830129.1] or B467_RS09035.
- Adenosine + H2O → Adenine + D-ribose in the cytosol. adenosine hydrolase (EC 3.2.2.8), encoded by B467_RS09645. MetaNetX MNXR68287.
- 2-deoxyadenosine + phosphate ⇌ 2-Deoxy-D-ribose 1-phosphate + Adenine in the cytosol. Purine-Nucleoside Phosphorylase (Deoxyadenosine) (EC 2.4.2.1), encoded by B467_RS04785 or WP_002440540.1. Rhea 27745; KEGG R02557; MetaNetX MNXR103344.
- Deoxyguanosine + phosphate ⇌ 2-Deoxy-D-ribose 1-phosphate + Guanine in the cytosol. Purine-Nucleoside Phosphorylase (Deoxyguanosine) (EC 2.4.2.1, 2.4.2.4), encoded by B467_RS04785 or WP_002440540.1. Rhea 27741; KEGG R01969; MetaNetX MNXR103346.
- Deoxyinosine + phosphate ⇌ 2-Deoxy-D-ribose 1-phosphate + Hypoxanthine in the cytosol. Purine-Nucleoside Phosphorylase (Deoxyinosine) (EC 2.4.2.1, 2.4.2.4), encoded by B467_RS04785 or WP_002440540.1. Rhea 27753; KEGG R02748; MetaNetX MNXR103348.
- Inosine + phosphate ⇌ Hypoxanthine + alpha-D-Ribose 1-phosphate in the cytosol. Purine-Nucleoside Phosphorylase (Inosine) (EC 2.4.2.1, 2.4.2.15), encoded by B467_RS04785 or WP_002440540.1. Rhea 27649; KEGG R01863; MetaNetX MNXR103347.
- Nebularine + phosphate ⇌ Purine + alpha-D-Ribose 1-phosphate in the cytosol. Purine nucleoside:orthophosphate ribosyltransferase, encoded by WP_002440540.1.
- Guanosine + phosphate ⇌ Guanine + alpha-D-Ribose 1-phosphate in the cytosol. Purine-Nucleoside Phosphorylase (Guanosine) (EC 2.4.2.1, 2.4.2.15), encoded by B467_RS04785 or WP_002440540.1. Rhea 13236; KEGG R02147; MetaNetX MNXR103345.
- phosphate + Urate-3-ribonucleoside ⇌ alpha-D-Ribose 1-phosphate + Urate in the cytosol. Urate-3-ribonucleoside:orthophosphate D-ribosyltransferase, encoded by B467_RS04795 or WP_002440546.1.
- allantoate + H2O ⇌ (-)-Ureidoglycolate + Urea in the cytosol. Allantoate amidinohydrolase (EC 3.5.3.4), encoded by hutG [WP_001831441.1]. MetaNetX MNXR665.
- 5-Phospho-alpha-D-ribose 1-diphosphate + Xanthine → Diphosphate + Xanthosine 5-phosphate in the cytosol. xanthine phosphoribosyltransferase (EC 2.4.2.22, 2.4.2.8), encoded by 1213731.3.2339.peg. KEGG R02142; MetaNetX MNXR105243.
- Diphosphate + Xanthosine 5-phosphate ⇌ 5-Phospho-alpha-D-ribose 1-diphosphate + Xanthine in the cytosol. Xanthine phosphoribosyltransferase, reversible (EC 2.4.2.22, 2.4.2.8), encoded by (B467_RS00425 or hpt [WP_001832216.1]) or (xpt [WP_001829410.1] or B467_RS00795). MetaNetX MNXR70076.

Genes: B467_RS09610, B467_RS09605, WP_002503027.1, EQW00_RS08235, B467_RS09035, B467_RS09645, hutG, WP_002440540.1, B467_RS04785, B467_RS04795, WP_002440546.1, 1213731.3.2339.peg, B467_RS00425, hpt, xpt, B467_RS00795

Subsystem: Purine catabolism